TRUNC_070 (petemeng/metagenomics-best-practices): NADH to fumarate electron transfer
Organism: an organism or community that the file does not name
7 reactions and 1 gene.

- Fumarate + Menaquinol 8 -> Succinate + Menaquinone 8 in the cytosol. fumarate reductase (EC 1.3.5.1), encoded by TRUNC_070__k141_16170_11.
- Succinate + Ubiquinone-8 -> Fumarate + Ubiquinol-8 in the cytosol. fumarate reductase complex (i.e. FRD, involved in anaerobic respiration, repressed in aerobic respiration) (EC 1.3.5.1), encoded by TRUNC_070__k141_16170_11.
- Fumarate + 2-Demethylmenaquinol 8 -> Succinate + 2-Demethylmenaquinone 8 in the cytosol. fumarate reductase (EC 1.3.5.1), encoded by TRUNC_070__k141_16170_11.
- Succinate + Ubiquinone-6 -> Fumarate + Ubiquinol-6 in the cytosol. Succinic dehydrogenase (EC 1.3.5.1), encoded by TRUNC_070__k141_16170_11.
- Fumarate + Menaquinol6 -> Succinate + Menaquinone6 in the cytosol. fumarate reductase (EC 1.3.5.1), encoded by TRUNC_070__k141_16170_11.
- Fumarate [cytosol] + mql7 [extracellular space] <-> Succinate [cytosol] + Menaquinone 7 [extracellular space]. succinate dehydrogenase (menaquinol 7:0 proton) (EC 1.3.5.1), encoded by TRUNC_070__k141_16170_11.
- Fumarate [cytosol] + methymenaquinol 7 [extracellular space] -> Succinate [cytosol] + methylmenaquinone 7 [extracellular space]. succinate dehydrogenase (methylmenaquinol 7: 0proton) (EC 1.3.5.1), encoded by TRUNC_070__k141_16170_11.